Amino sugar and nucleotide sugar metabolism - Novosphingobium sp. EMRT-2
KEGG pathway nor00520
Organism: Novosphingobium sp. EMRT-2 (Prokaryotes > Bacteria > Alphaproteobacteria > Novosphingobium)
Projected from a reference pathway through KEGG orthologs, so not all of it need apply to this organism.
Class: Metabolism > Glycan biosynthesis and metabolism

UDP-MurNAc biosynthesis, Fru-6P => UDP-MurNAc (module M00995, complete in this genome)
1. D-Fructose 6-phosphate => D-Glucosamine 6-phosphate. L-Glutamine + D-Fructose 6-phosphate <=> L-Glutamate + D-Glucosamine 6-phosphate (R00768, EC 2.6.1.16). Catalysed by glutamine---fructose-6-phosphate transaminase (isomerizing): FA702_18380, glmS (FA702_17525).
2. D-Glucosamine 6-phosphate <=> alpha-D-Glucosamine 1-phosphate. alpha-D-Glucosamine 1-phosphate <=> D-Glucosamine 6-phosphate (R02060, EC 5.4.2.10). Catalysed by phosphoglucosamine mutase: FA702_11725.
3. alpha-D-Glucosamine 1-phosphate => N-Acetyl-alpha-D-glucosamine 1-phosphate. Acetyl-CoA + alpha-D-Glucosamine 1-phosphate <=> CoA + N-Acetyl-alpha-D-glucosamine 1-phosphate (R05332, EC 2.3.1.157). Catalysed by bifunctional UDP-N-acetylglucosamine pyrophosphorylase / glucosamine-1-phosphate N-acetyltransferase: glmU (FA702_17510).
4. N-Acetyl-alpha-D-glucosamine 1-phosphate => UDP-N-acetyl-alpha-D-glucosamine. UTP + N-Acetyl-alpha-D-glucosamine 1-phosphate <=> Diphosphate + UDP-N-acetyl-alpha-D-glucosamine (R00416, EC 2.7.7.23). Catalysed by bifunctional UDP-N-acetylglucosamine pyrophosphorylase / glucosamine-1-phosphate N-acetyltransferase: glmU.
5. UDP-N-acetyl-alpha-D-glucosamine => UDP-N-acetyl-3-(1-carboxyvinyl)-D-glucosamine. Phosphoenolpyruvate + UDP-N-acetyl-alpha-D-glucosamine <=> UDP-N-acetyl-3-(1-carboxyvinyl)-D-glucosamine + Orthophosphate (R00660, EC 2.5.1.7). Catalysed by UDP-N-acetylglucosamine 1-carboxyvinyltransferase: murA (FA702_08365).
6. UDP-N-acetyl-3-(1-carboxyvinyl)-D-glucosamine => UDP-N-acetylmuramate. UDP-N-acetylmuramate + NAD+ <=> UDP-N-acetyl-3-(1-carboxyvinyl)-D-glucosamine + NADH + H+ (R03191, EC 1.3.1.98). Catalysed by UDP-N-acetylmuramate dehydrogenase: murB (FA702_15110). Alternatively: UDP-N-acetylmuramate + NADP+ <=> UDP-N-acetyl-3-(1-carboxyvinyl)-D-glucosamine + NADPH + H+ (R03192, EC 1.3.1.98). Catalysed by UDP-N-acetylmuramate dehydrogenase: murB.

UDP-Glc biosynthesis, Glc => UDP-Glc (module M00549, complete in this genome)
1. alpha-D-Glucose => alpha-D-Glucose 6-phosphate. ATP + alpha-D-Glucose <=> ADP + alpha-D-Glucose 6-phosphate (R01786, EC 2.7.1.2). Catalysed by glucokinase: FA702_02360.
2. alpha-D-Glucose 6-phosphate <=> D-Glucose 1-phosphate. D-Glucose 1-phosphate <=> alpha-D-Glucose 6-phosphate (R00959, EC 5.4.2.2). Catalysed by phosphoglucomutase: FA702_13635.
3. D-Glucose 1-phosphate <=> UDP-glucose. UTP + D-Glucose 1-phosphate <=> Diphosphate + UDP-glucose (R00289, EC 2.7.7.9). Catalysed by UTP--glucose-1-phosphate uridylyltransferase: galU (FA702_07915).

GDP-Man biosynthesis, Fru-6P => GDP-Man (module M01000, complete in this genome)
1. D-Fructose 6-phosphate <=> D-Mannose 6-phosphate. D-Mannose 6-phosphate <=> D-Fructose 6-phosphate (R00772, EC 5.3.1.8). Catalysed by mannose-6-phosphate isomerase: FA702_05545.
2. D-Mannose 6-phosphate <=> D-Mannose 1-phosphate (R01818, EC 5.4.2.8). Catalysed by phosphomannomutase: FA702_12405, FA702_09655.
3. D-Mannose 1-phosphate <=> GDP-mannose. GTP + D-Mannose 1-phosphate <=> Diphosphate + GDP-mannose (R00885, EC 2.7.7.13). Catalysed by mannose-1-phosphate guanylyltransferase: FA702_05550.

UDP-GlcA/GalA biosynthesis, UDP-Glc => UDP-GlcA => UDP-GalA (module M00999, complete in this genome)
1. UDP-glucose => UDP-glucuronate. UDP-glucose + H2O + 2 NAD+ <=> UDP-glucuronate + 2 NADH + 2 H+ (R00286, EC 1.1.1.22). Catalysed by UDPglucose 6-dehydrogenase: FA702_05860.
2. UDP-glucuronate <=> UDP-D-galacturonate (R01385, EC 5.1.3.6). Catalysed by UDP-glucuronate 4-epimerase: FA702_08235.

UDP-MurNAc biosynthesis, anhMurNAc => UDP-MurNAc (module M00996, partly present)
1. 1,6-Anhydro-N-acetyl-beta-muramate => N-Acetylmuramic acid 6-phosphate. ATP + 1,6-Anhydro-N-acetyl-beta-muramate + H2O <=> ADP + N-Acetylmuramic acid 6-phosphate (R12755, EC 2.7.1.170). Catalysed by anhydro-N-acetylmuramic acid kinase: FA702_21295, FA702_18390.
2. N-Acetylmuramic acid 6-phosphate => N-Acetylmuramate. Reaction R11785. No gene is listed for this step.
3. N-Acetylmuramate => N-Acetylmuramic acid alpha-1-phosphate. N-Acetylmuramate + ATP <=> N-Acetylmuramic acid alpha-1-phosphate + ADP (R11024, EC 2.7.1.221). Catalysed by N-acetylmuramate 1-kinase: FA702_02660.
4. N-Acetylmuramic acid alpha-1-phosphate => UDP-N-acetylmuramate. N-Acetylmuramic acid alpha-1-phosphate + UTP <=> UDP-N-acetylmuramate + Diphosphate (R11025, EC 2.7.7.99). Catalysed by N-acetyl-alpha-D-muramate 1-phosphate uridylyltransferase: FA702_02655.

Further reactions
  UDP-glucuronate => UDP-D-xylose. UDP-glucuronate <=> UDP-D-xylose + CO2 (R01384, EC 4.1.1.35). Catalysed by UDP-glucuronate decarboxylase: FA702_08435.
  UDP-glucose <=> UDP-alpha-D-galactose (R00291, EC 5.1.3.2). Catalysed by UDP-glucose 4-epimerase: galE (FA702_12140).
  UDP-N-acetyl-alpha-D-glucosamine <=> UDP-N-acetyl-D-mannosamine (R00420, EC 5.1.3.14). Catalysed by UDP-N-acetylglucosamine 2-epimerase (non-hydrolysing): FA702_08245.
  N-Acetyl-D-glucosamine 6-phosphate => D-Glucosamine 6-phosphate. N-Acetyl-D-glucosamine 6-phosphate + H2O <=> D-Glucosamine 6-phosphate + Acetate (R02059, EC 3.5.1.25). Catalysed by N-acetylglucosamine-6-phosphate deacetylase: nagA (FA702_21280), nagA (FA702_18375).
  N-Acetyl-D-glucosamine => N-Acetyl-alpha-D-glucosamine 1-phosphate. N-Acetyl-D-glucosamine + ATP <=> N-Acetyl-alpha-D-glucosamine 1-phosphate + ADP (R08968, EC 2.7.1.162, 2.7.1.-). Catalysed by N-acetylmuramate 1-kinase: FA702_02660.
  D-Glucosamine => D-Glucosamine 6-phosphate. ATP + D-Glucosamine <=> ADP + D-Glucosamine 6-phosphate (R01961, EC 2.7.1.8). Catalysed by glucosamine kinase: FA702_21265, FA702_18360.
  Chitobiose => N-Acetyl-D-glucosamine. Chitobiose + H2O <=> 2 N-Acetyl-D-glucosamine (R00022, EC 3.2.1.52). Catalysed by beta-N-acetylhexosaminidase: nagZ (FA702_06990).
  N-Acetylmuramic acid 6-phosphate <=> N-Acetyl-D-glucosamine 6-phosphate. (R)-Lactate + N-Acetyl-D-glucosamine 6-phosphate <=> N-Acetylmuramic acid 6-phosphate + H2O (R08555, EC 4.2.1.126). Catalysed by N-acetylmuramic acid 6-phosphate etherase: FA702_18405.
  alpha-D-Glucose 6-phosphate <=> beta-D-Fructose 6-phosphate (R02740, EC 5.3.1.9). Catalysed by glucose-6-phosphate isomerase: FA702_16820.
  alpha-D-Glucose 6-phosphate <=> D-Fructose 6-phosphate (R13199, EC 5.3.1.9). Catalysed by glucose-6-phosphate isomerase: FA702_16820.
  D-Glucose 1-phosphate <=> ADP-glucose. ATP + D-Glucose 1-phosphate <=> Diphosphate + ADP-glucose (R00948, EC 2.7.7.27). Catalysed by glucose-1-phosphate adenylyltransferase: glgC (FA702_13645).
  Arabinan => L-Arabinose. Arabinan + H2O <=> Arabinan + L-Arabinose (R01762, EC 3.2.1.55). Catalysed by alpha-L-arabinofuranosidase: FA702_20155.
  D-Mannose => D-Mannose 6-phosphate. Protein N(pi)-phospho-L-histidine + D-Mannose <=> Protein histidine + D-Mannose 6-phosphate (R02630, EC 2.7.1.191). Catalysed by mannose PTS system EIIA component: FA702_16150.
  GDP-L-fucose <=> GDP-4-dehydro-6-deoxy-D-mannose. GDP-L-fucose + NADP+ <=> GDP-4-dehydro-6-deoxy-D-mannose + NADPH + H+ (R05692, EC 1.1.1.271). Catalysed by GDP-L-fucose synthase: FA702_05815.
  D-Fructose => D-Fructose 6-phosphate. ATP + D-Fructose <=> ADP + D-Fructose 6-phosphate (R00760, EC 2.7.1.4). Catalysed by fructokinase: FA702_20920.

Other genes on the map
  wecC (FA702_08250): UDP-N-acetyl-D-mannosamine dehydrogenase [K02472; EC 1.1.1.336]
  FA702_08240: nucleotide sugar dehydrogenase [K02474; EC 1.1.1.136, 1.1.1.-]
  gmd (FA702_05820): GDP-mannose 4,6-dehydratase [K01711; EC 4.2.1.47]

Modules complete in this genome
  UDP-Glc biosynthesis, Glc => UDP-Glc (M00549)
  UDP-GlcNAc biosynthesis, prokaryotes, Fru-6P => UDP-GlcNAc (M00909)
  UDP-MurNAc biosynthesis, Fru-6P => UDP-MurNAc (M00995)
  UDP-GlcA/GalA biosynthesis, UDP-Glc => UDP-GlcA => UDP-GalA (M00999)
  GDP-Man biosynthesis, Fru-6P => GDP-Man (M01000)
